Streptomycin biosynthesis in Methanosarcina barkeri
Subsystem of Methanosarcina_barkeri_str__Fusaro_SEED_model (Waschina/gapseqEval), a genome-scale metabolic model of Methanosarcina barkeri. It holds 5 reactions and 5 genes.
The model file names no subsystems; reactions are grouped by the subsystem or pathway that their identifiers have in BiGG, VMH, KEGG or MetaCyc, so a group may be only a fragment of its pathway.

- Glucose-1-phosphate + TTP <=> PPi + dTDPglucose in the cytosol_0. dTTP:alpha-D-glucose-1-phosphate thymidylyltransferase (EC 2.7.7.24), encoded by fig|269797.17.peg.305.
- dTDPglucose => H2O + dTDP-4-oxo-6-deoxy-D-glucose in the cytosol_0. dTDPglucose 4,6-hydro-lyase (EC 4.2.1.46), encoded by fig|269797.17.peg.303.
- dTDP-4-oxo-6-deoxy-D-glucose <=> dTDP-4-oxo-L-rhamnose in the cytosol_0. dTDP-4-dehydro-6-deoxy-D-glucose 3,5-epimerase (EC 5.1.3.13), encoded by fig|269797.17.peg.302.
- NADP + dTDP-rhamnose <=> NADPH + H+ + dTDP-4-oxo-L-rhamnose in the cytosol_0. dTDP-6-deoxy-L-mannose:NADP+ 4-oxidoreductase (EC 1.1.1.133), encoded by fig|269797.17.peg.304 or fig|269797.17.peg.304.
- H2O + Inositol 3-phosphate => Phosphate + L-Inositol in the cytosol_0. 1D myo Inositol 3 phosphate phosphohydrolase (EC 3.1.3.25), encoded by fig|269797.17.peg.2595.

Genes: fig|269797.17.peg.302, fig|269797.17.peg.303, fig|269797.17.peg.305, fig|269797.17.peg.2595, fig|269797.17.peg.304